One subsystem of EMBL GEMs Rahnella aquatilis HX2, a genome-scale metabolic model of Rahnella aquatilis HX2: 220 reactions and 28 genes (part 1 of 2).
The model file names no subsystems; reactions are grouped by the subsystem or pathway that their identifiers have in BiGG, VMH, KEGG or MetaCyc, so a group may be only a fragment of its pathway.

- Dodecanoyl-ACP (n-C12:0ACP) + H+ + Phosphate → Acyl carrier protein + Dodecanoly-phosphate (n-C12:0) in the cytosol. Acyl-(acyl carrier protein):phosphate acyltransferase (C12:0), encoded by WP_013576248.1 and WP_015690190.1.
- Dodecanoly-phosphate (n-C12:0) + Glycerol 3-phosphate → 1-dodecanoyl-sn-glycerol 3-phosphate + H+ + Phosphate in the cytosol. Acyl-phosphate:glycerol-3-phosphate acyltransferase (C12:0), encoded by WP_013573948.1.
- 1-dodecanoyl-sn-glycerol 3-phosphate + Dodecanoyl-ACP (n-C12:0ACP) → Acyl carrier protein + 1,2-didodecanoyl-sn-glycerol 3-phosphate in the cytosol. 1-tetradecanoyl-sn-glycerol 3-phosphate O-acyltransferase (n-C12:0) (EC 2.3.1.51), encoded by WP_013573532.1 or WP_013573972.1 or WP_013574227.1.
- CTP + H+ + 1,2-didodecanoyl-sn-glycerol 3-phosphate → CDP-1,2-didodecanoylglycerol + Diphosphate in the cytosol. CDP-diacylglycerol synthetase (n-C12:0) (EC 2.7.7.41), encoded by WP_013574199.1.
- CDP-1,2-didodecanoylglycerol + H2O → CMP + 2 H+ + 1,2-didodecanoyl-sn-glycerol 3-phosphate in the cytosol. CDP-Diacylglycerol pyrophostatase (n-C12:0) (EC 3.6.1.26), encoded by WP_013573466.1.
- H2O + 1,2-didodecanoyl-sn-glycerol 3-phosphate → 1,2-Diacyl-sn-glycerol (didodecanoyl, n-C12:0) + Phosphate in the cytosol. Phosphatidate phosphatase (n-C12:0), encoded by WP_015690065.1.
- 1,2-Diacyl-sn-glycerol (didodecanoyl, n-C12:0) + ATP → ADP + H+ + 1,2-didodecanoyl-sn-glycerol 3-phosphate in the cytosol. Diacylglycerol kinase (n-C12:0), encoded by WP_013577371.1.
- CDP-1,2-didodecanoylglycerol + Glycerol 3-phosphate → CMP + H+ + Phosphatidylglycerophosphate (didodecanoyl, n-C12:0) in the cytosol. Phosphatidylglycerol synthase (n-C12:0) (EC 2.7.8.5), encoded by WP_013576294.1.
- H2O + Phosphatidylglycerophosphate (didodecanoyl, n-C12:0) → Phosphatidylglycerol (didodecanoyl, n-C12:0) + Phosphate in the cytosol. Phosphatidylglycerol phosphate phosphatase (n-C14:0) (EC 3.1.3.27), encoded by WP_015690065.1 or WP_015690311.1.
- CDP-1,2-didodecanoylglycerol + L-Serine → CMP + H+ + Phosphatidylserine (didodecanoyl, n-C12:0) in the cytosol. Phosphatidylserine syntase (n-C12:0) (EC 2.7.8.8), encoded by WP_099049192.1.
- H+ + Phosphatidylserine (didodecanoyl, n-C12:0) → CO2 + Phosphatidylethanolamine (didodecanoyl, n-C12:0) in the cytosol. Phosphatidylserine decarboxylase (n-C12:0) (EC 4.1.1.65), encoded by WP_014411557.1.
- Dodecanoly-phosphate (n-C12:0) + H2O → Dodecanoate (n-C12:0) + 2 H+ + Phosphate in the cytosol. Acylphosphatase (C12:0), encoded by WP_013574886.1.
- 2-Acyl-sn-glycero-3-phosphoethanolamine (n-C12:0) + ATP + Dodecanoate (n-C12:0) → AMP + Phosphatidylethanolamine (didodecanoyl, n-C12:0) + Diphosphate in the cytosol. 2-acyl-glycerophospho-ethanolamine acyltransferase (n-C12:0), encoded by WP_013578276.1 or WP_015689426.1.
- 2-Acyl-sn-glycero-3-phosphoglycerol (n-C12:0) + ATP + Dodecanoate (n-C12:0) → AMP + Phosphatidylglycerol (didodecanoyl, n-C12:0) + Diphosphate in the cytosol. 2-acyl-glycerophospho-glycerol acyltransferase (n-C12:0), encoded by WP_013578276.1 or WP_015689426.1.
- H+ + Myristoyl-ACP (n-C14:0ACP) + Phosphate → Acyl carrier protein + Tetradecanoyl-phosphate (n-C14:0) in the cytosol. Acyl-(acyl carrier protein):phosphate acyltransferase (C14:0), encoded by WP_013576248.1 and WP_015690190.1.
- Glycerol 3-phosphate + Tetradecanoyl-phosphate (n-C14:0) → 1-tetradecanoyl-sn-glycerol 3-phosphate + H+ + Phosphate in the cytosol. Acyl-phosphate:glycerol-3-phosphate acyltransferase (C14:0), encoded by WP_013573948.1.
- 1-tetradecanoyl-sn-glycerol 3-phosphate + Myristoyl-ACP (n-C14:0ACP) → Acyl carrier protein + 1,2-ditetradecanoyl-sn-glycerol 3-phosphate in the cytosol. 1-tetradecanoyl-sn-glycerol 3-phosphate O-acyltransferase (n-C14:0) (EC 2.3.1.51), encoded by WP_013573532.1 or WP_013573972.1 or WP_013574227.1.
- CTP + H+ + 1,2-ditetradecanoyl-sn-glycerol 3-phosphate → CDP-1,2-ditetradecanoylglycerol + Diphosphate in the cytosol. CDP-diacylglycerol synthetase (n-C14:0) (EC 2.7.7.41), encoded by WP_013574199.1.
- CDP-1,2-ditetradecanoylglycerol + H2O → CMP + 2 H+ + 1,2-ditetradecanoyl-sn-glycerol 3-phosphate in the cytosol. CDP-Diacylglycerol pyrophostatase (n-C14:0) (EC 3.6.1.26), encoded by WP_013573466.1.
- H2O + 1,2-ditetradecanoyl-sn-glycerol 3-phosphate → 1,2-Diacyl-sn-glycerol (ditetradecanoyl, n-C14:0) + Phosphate in the cytosol. Phosphatidate phosphatase (n-C14:0), encoded by WP_015690065.1.
- 1,2-Diacyl-sn-glycerol (ditetradecanoyl, n-C14:0) + ATP → ADP + H+ + 1,2-ditetradecanoyl-sn-glycerol 3-phosphate in the cytosol. Diacylglycerol kinase (n-C14:0), encoded by WP_013577371.1.
- CDP-1,2-ditetradecanoylglycerol + Glycerol 3-phosphate → CMP + H+ + Phosphatidylglycerophosphate (ditetradecanoyl, n-C14:0) in the cytosol. Phosphatidylglycerol synthase (n-C14:0), encoded by WP_013576294.1.
- H2O + Phosphatidylglycerophosphate (ditetradecanoyl, n-C14:0) → Phosphatidylglycerol (ditetradecanoyl, n-C14:0) + Phosphate in the cytosol. Phosphatidylglycerol phosphate phosphatase (n-C14:0), encoded by WP_015690065.1 or WP_015690311.1.
- CDP-1,2-ditetradecanoylglycerol + L-Serine → CMP + H+ + Phosphatidylserine (ditetradecanoyl, n-C14:0) in the cytosol. Phosphatidylserine syntase (n-C14:0), encoded by WP_099049192.1.
- H+ + Phosphatidylserine (ditetradecanoyl, n-C14:0) → CO2 + Phosphatidylethanolamine (ditetradecanoyl, n-C14:0) in the cytosol. Phosphatidylserine decarboxylase (n-C14:0), encoded by WP_014411557.1.
- H2O + Tetradecanoyl-phosphate (n-C14:0) → 2 H+ + Phosphate + Tetradecanoate (n-C14:0) in the cytosol. Acylphosphatase (C14:0), encoded by WP_013574886.1.
- 2-Acyl-sn-glycero-3-phosphoethanolamine (n-C14:0) + ATP + Tetradecanoate (n-C14:0) → AMP + Phosphatidylethanolamine (ditetradecanoyl, n-C14:0) + Diphosphate in the cytosol. 2-acyl-glycerophospho-ethanolamine acyltransferase (n-C14:0), encoded by WP_013578276.1 or WP_015689426.1.
- 2-Acyl-sn-glycero-3-phosphoglycerol (n-C14:0) + ATP + Tetradecanoate (n-C14:0) → AMP + Phosphatidylglycerol (ditetradecanoyl, n-C14:0) + Diphosphate in the cytosol. 2-acyl-glycerophospho-glycerol acyltransferase (n-C14:0), encoded by WP_013578276.1 or WP_015689426.1.
- H+ + Phosphate + Cis-tetradec-7-enoyl-[acyl-carrier protein] (n-C14:1) → Acyl carrier protein + Tetradecanoyl-phosphate (n-C14:1) in the cytosol. Acyl-(acyl carrier protein):phosphate acyltransferase (C14:1), encoded by WP_013576248.1 and WP_015690190.1.
- Glycerol 3-phosphate + Tetradecanoyl-phosphate (n-C14:1) → 1-tetradec-7-enoyl-sn-glycerol 3-phosphate + H+ + Phosphate in the cytosol. Acyl-phosphate:glycerol-3-phosphate acyltransferase (C14:1), encoded by WP_013573948.1.
- 1-tetradec-7-enoyl-sn-glycerol 3-phosphate + Cis-tetradec-7-enoyl-[acyl-carrier protein] (n-C14:1) → Acyl carrier protein + 1,2-ditetradec-7-enoyl-sn-glycerol 3-phosphate in the cytosol. 1-tetradec-7-enoyl-sn-glycerol 3-phosphate O-acyltransferase (n-C14:1) (EC 2.3.1.51), encoded by WP_013573972.1 or WP_013574227.1.
- CTP + H+ + 1,2-ditetradec-7-enoyl-sn-glycerol 3-phosphate → CDP-1,2-ditetradec-7-enoylglycerol + Diphosphate in the cytosol. CDP-diacylglycerol synthetase (n-C14:1) (EC 2.7.7.41), encoded by WP_013574199.1.
- CDP-1,2-ditetradec-7-enoylglycerol + H2O → CMP + 2 H+ + 1,2-ditetradec-7-enoyl-sn-glycerol 3-phosphate in the cytosol. CDP-Diacylglycerol pyrophostatase (n-C14:1) (EC 3.6.1.26), encoded by WP_013573466.1.
- H2O + 1,2-ditetradec-7-enoyl-sn-glycerol 3-phosphate → 1,2-Diacyl-sn-glycerol (ditetradec-7-enoyl, n-C14:1) + Phosphate in the cytosol. Phosphatidate phosphatase (n-C14:1), encoded by WP_015690065.1.
- 1,2-Diacyl-sn-glycerol (ditetradec-7-enoyl, n-C14:1) + ATP → ADP + H+ + 1,2-ditetradec-7-enoyl-sn-glycerol 3-phosphate in the cytosol. Diacylglycerol kinase (n-C14:1), encoded by WP_013577371.1.
- CDP-1,2-ditetradec-7-enoylglycerol + Glycerol 3-phosphate → CMP + H+ + Phosphatidylglycerophosphate (ditetradec-7-enoyl, n-C14:1) in the cytosol. Phosphatidylglycerol synthase (n-C14:1), encoded by WP_013576294.1.
- H2O + Phosphatidylglycerophosphate (ditetradec-7-enoyl, n-C14:1) → Phosphatidylglycerol (ditetradec-7-enoyl, n-C14:1) + Phosphate in the cytosol. Phosphatidylglycerol phosphate phosphatase (n-C14:1), encoded by WP_015690065.1 or WP_015690311.1.
- CDP-1,2-ditetradec-7-enoylglycerol + L-Serine → CMP + H+ + Phosphatidylserine (ditetradec-7-enoyl, n-C14:1) in the cytosol. Phosphatidylserine syntase (n-C14:1), encoded by WP_099049192.1.
- H+ + Phosphatidylserine (ditetradec-7-enoyl, n-C14:1) → CO2 + Phosphatidylethanolamine (ditetradec-7-enoyl, n-C14:1) in the cytosol. Phosphatidylserine decarboxylase (n-C14:1), encoded by WP_014411557.1.
- H2O + Tetradecanoyl-phosphate (n-C14:1) → 2 H+ + Phosphate + Tetradecenoate (n-C14:1) in the cytosol. Acylphosphatase (C14:1), encoded by WP_013574886.1.
- 2-Acyl-sn-glycero-3-phosphoethanolamine (n-C14:1) + ATP + Tetradecenoate (n-C14:1) → AMP + Phosphatidylethanolamine (ditetradec-7-enoyl, n-C14:1) + Diphosphate in the cytosol. 2-acyl-glycerophospho-ethanolamine acyltransferase (n-C14:1), encoded by WP_013578276.1 or WP_015689426.1.
- 2-Acyl-sn-glycero-3-phosphoglycerol (n-C14:1) + ATP + Tetradecenoate (n-C14:1) → AMP + Phosphatidylglycerol (ditetradec-7-enoyl, n-C14:1) + Diphosphate in the cytosol. 2-acyl-glycerophospho-glycerol acyltransferase (n-C14:1), encoded by WP_013578276.1 or WP_015689426.1.
- H+ + Palmitoyl-ACP (n-C16:0ACP) + Phosphate → Acyl carrier protein + Hexadecanoyl-phosphate (n-C16:0) in the cytosol. Acyl-(acyl carrier protein):phosphate acyltransferase (C16:0), encoded by WP_013576248.1 and WP_015690190.1.
- Glycerol 3-phosphate + Hexadecanoyl-phosphate (n-C16:0) → 1-hexadecanoyl-sn-glycerol 3-phosphate + H+ + Phosphate in the cytosol. Acyl-phosphate:glycerol-3-phosphate acyltransferase (C16:0), encoded by WP_013573948.1.
- 1-hexadecanoyl-sn-glycerol 3-phosphate + Palmitoyl-ACP (n-C16:0ACP) → Acyl carrier protein + 1,2-dihexadecanoyl-sn-glycerol 3-phosphate in the cytosol. 1-hexadecanoyl-sn-glycerol 3-phosphate O-acyltransferase (n-C16:0) (EC 2.3.1.51), encoded by WP_013573532.1 or WP_013573972.1 or WP_013574227.1.
- CTP + H+ + 1,2-dihexadecanoyl-sn-glycerol 3-phosphate → CDP-1,2-dihexadecanoylglycerol + Diphosphate in the cytosol. CDP-diacylglycerol synthetase (n-C16:0) (EC 2.7.7.41), encoded by WP_013574199.1.
- CDP-1,2-dihexadecanoylglycerol + H2O → CMP + 2 H+ + 1,2-dihexadecanoyl-sn-glycerol 3-phosphate in the cytosol. CDP-Diacylglycerol pyrophostatase (n-C16:0) (EC 3.6.1.26), encoded by WP_013573466.1.
- H2O + 1,2-dihexadecanoyl-sn-glycerol 3-phosphate → 1,2-Diacyl-sn-glycerol (dihexadecanoyl, n-C16:0) + Phosphate in the cytosol. Phosphatidate phosphatase (n-C16:0) (EC 3.1.3.4), encoded by WP_015690065.1.
- 1,2-Diacyl-sn-glycerol (dihexadecanoyl, n-C16:0) + ATP → ADP + H+ + 1,2-dihexadecanoyl-sn-glycerol 3-phosphate in the cytosol. Diacylglycerol kinase (n-C16:0) (EC 2.7.1.107), encoded by WP_013577371.1.
- CDP-1,2-dihexadecanoylglycerol + Glycerol 3-phosphate → CMP + H+ + Phosphatidylglycerophosphate (dihexadecanoyl, n-C16:0) in the cytosol. Phosphatidylglycerol synthase (n-C16:0) (EC 2.7.8.5), encoded by WP_013576294.1.
- H2O + Phosphatidylglycerophosphate (dihexadecanoyl, n-C16:0) → Phosphatidylglycerol (dihexadecanoyl, n-C16:0) + Phosphate in the cytosol. Phosphatidylglycerol phosphate phosphatase (n-C16:0) (EC 3.1.3.27), encoded by WP_015690065.1 or WP_015690311.1.
- CDP-1,2-dihexadecanoylglycerol + L-Serine → CMP + H+ + Phosphatidylserine (dihexadecanoyl, n-C16:0) in the cytosol. Phosphatidylserine syntase (n-C16:0) (EC 2.7.8.8), encoded by WP_099049192.1.
- H+ + Phosphatidylserine (dihexadecanoyl, n-C16:0) → CO2 + Phosphatidylethanolamine (dihexadecanoyl, n-C16:0) in the cytosol. Phosphatidylserine decarboxylase (n-C16:0) (EC 4.1.1.65), encoded by WP_014411557.1.
- H2O + Hexadecanoyl-phosphate (n-C16:0) → 2 H+ + Hexadecanoate (n-C16:0) + Phosphate in the cytosol. Acylphosphatase (C16:0), encoded by WP_013574886.1.
- 2-Acyl-sn-glycero-3-phosphoethanolamine (n-C16:0) + ATP + Hexadecanoate (n-C16:0) → AMP + Phosphatidylethanolamine (dihexadecanoyl, n-C16:0) + Diphosphate in the cytosol. 2-acyl-glycerophospho-ethanolamine acyltransferase (n-C16:0) (EC 2.3.1.40), encoded by WP_013578276.1 or WP_015689426.1.
- 2-Acyl-sn-glycero-3-phosphoglycerol (n-C16:0) + ATP + Hexadecanoate (n-C16:0) → AMP + Phosphatidylglycerol (dihexadecanoyl, n-C16:0) + Diphosphate in the cytosol. 2-acyl-glycerophospho-glycerol acyltransferase (n-C16:0), encoded by WP_013578276.1 or WP_015689426.1.
- H+ + Cis-hexadec-9-enoyl-[acyl-carrier protein] (n-C16:1) + Phosphate → Acyl carrier protein + Hexadecanoyl-phosphate (n-C16:1) in the cytosol. Acyl-(acyl carrier protein):phosphate acyltransferase (C16:1), encoded by WP_013576248.1 and WP_015690190.1.
- Glycerol 3-phosphate + Hexadecanoyl-phosphate (n-C16:1) → 1-hexadec-9-enoyl-sn-glycerol 3-phosphate + H+ + Phosphate in the cytosol. Acyl-phosphate:glycerol-3-phosphate acyltransferase (C16:1), encoded by WP_013573948.1.
- 1-hexadec-9-enoyl-sn-glycerol 3-phosphate + Cis-hexadec-9-enoyl-[acyl-carrier protein] (n-C16:1) → Acyl carrier protein + 1,2-dihexadec-9-enoyl-sn-glycerol 3-phosphate in the cytosol. 1-hexadec-7-enoyl-sn-glycerol 3-phosphate O-acyltransferase (n-C16:1) (EC 2.3.1.51), encoded by WP_013573532.1 or WP_013573972.1 or WP_013574227.1.
- CTP + H+ + 1,2-dihexadec-9-enoyl-sn-glycerol 3-phosphate → CDP-1,2-dihexadec-9-enoylglycerol + Diphosphate in the cytosol. CDP-diacylglycerol synthetase (n-C16:1) (EC 2.7.7.41), encoded by WP_013574199.1.
- CDP-1,2-dihexadec-9-enoylglycerol + H2O → CMP + 2 H+ + 1,2-dihexadec-9-enoyl-sn-glycerol 3-phosphate in the cytosol. CDP-Diacylglycerol pyrophostatase (n-C16:1) (EC 3.6.1.26), encoded by WP_013573466.1.
- H2O + 1,2-dihexadec-9-enoyl-sn-glycerol 3-phosphate → 1,2-Diacyl-sn-glycerol (dihexadec-9-enoyl, n-C16:1) + Phosphate in the cytosol. Phosphatidate phosphatase (n-C16:1), encoded by WP_015690065.1.
- 1,2-Diacyl-sn-glycerol (dihexadec-9-enoyl, n-C16:1) + ATP → ADP + H+ + 1,2-dihexadec-9-enoyl-sn-glycerol 3-phosphate in the cytosol. Diacylglycerol kinase (n-C16:1), encoded by WP_013577371.1.
- CDP-1,2-dihexadec-9-enoylglycerol + Glycerol 3-phosphate → CMP + H+ + Phosphatidylglycerophosphate (dihexadec-9-enoyl, n-C16:1) in the cytosol. Phosphatidylglycerol synthase (n-C16:1) (EC 2.7.8.5), encoded by WP_013576294.1.
- H2O + Phosphatidylglycerophosphate (dihexadec-9-enoyl, n-C16:1) → Phosphatidylglycerol (dihexadec-9-enoyl, n-C16:1) + Phosphate in the cytosol. Phosphatidylglycerol phosphate phosphatase (n-C16:1) (EC 3.1.3.27), encoded by WP_015690065.1 or WP_015690311.1.
- CDP-1,2-dihexadec-9-enoylglycerol + L-Serine → CMP + H+ + Phosphatidylserine (dihexadec-9-enoyl, n-C16:1) in the cytosol. Phosphatidylserine syntase (n-C16:1) (EC 2.7.8.8), encoded by WP_099049192.1.
- H+ + Phosphatidylserine (dihexadec-9-enoyl, n-C16:1) → CO2 + Phosphatidylethanolamine (dihexadec-9enoyl, n-C16:1) in the cytosol. Phosphatidylserine decarboxylase (n-C16:1) (EC 4.1.1.65), encoded by WP_014411557.1.
- H2O + Hexadecanoyl-phosphate (n-C16:1) → 2 H+ + Hexadecenoate (n-C16:1) + Phosphate in the cytosol. Acylphosphatase (C16:1), encoded by WP_013574886.1.
- 2-Acyl-sn-glycero-3-phosphoethanolamine (n-C16:1) + ATP + Hexadecenoate (n-C16:1) → AMP + Phosphatidylethanolamine (dihexadec-9enoyl, n-C16:1) + Diphosphate in the cytosol. 2-acyl-glycerophospho-ethanolamine acyltransferase (n-C16:1), encoded by WP_013578276.1 or WP_015689426.1.
- 2-Acyl-sn-glycero-3-phosphoglycerol (n-C16:1) + ATP + Hexadecenoate (n-C16:1) → AMP + Phosphatidylglycerol (dihexadec-9-enoyl, n-C16:1) + Diphosphate in the cytosol. 2-acyl-glycerophospho-glycerol acyltransferase (n-C16:1), encoded by WP_013578276.1 or WP_015689426.1.
- H+ + Octadecanoyl-ACP (n-C18:0ACP) + Phosphate → Acyl carrier protein + Octadecanoyl-phosphate (n-C18:0) in the cytosol. Acyl-(acyl carrier protein):phosphate acyltransferase (C18:0), encoded by WP_013576248.1 and WP_015690190.1.
- Glycerol 3-phosphate + Octadecanoyl-phosphate (n-C18:0) → 1-octadecanoyl-sn-glycerol 3-phosphate + H+ + Phosphate in the cytosol. Acyl-phosphate:glycerol-3-phosphate acyltransferase (C18:0), encoded by WP_013573948.1.
- 1-octadecanoyl-sn-glycerol 3-phosphate + Octadecanoyl-ACP (n-C18:0ACP) → Acyl carrier protein + 1,2-dioctadecanoyl-sn-glycerol 3-phosphate in the cytosol. 1-octadecanoyl-sn-glycerol 3-phosphate O-acyltransferase (n-C18:0) (EC 2.3.1.51), encoded by WP_013573532.1 or WP_013573972.1 or WP_013574227.1.
- CTP + H+ + 1,2-dioctadecanoyl-sn-glycerol 3-phosphate → CDP-1,2-dioctadecanoylglycerol + Diphosphate in the cytosol. CDP-diacylglycerol synthetase (n-C18:0) (EC 2.7.7.41), encoded by WP_013574199.1.
- CDP-1,2-dioctadecanoylglycerol + H2O → CMP + 2 H+ + 1,2-dioctadecanoyl-sn-glycerol 3-phosphate in the cytosol. CDP-Diacylglycerol pyrophostatase (n-C18:0) (EC 3.6.1.26), encoded by WP_013573466.1.
- H2O + 1,2-dioctadecanoyl-sn-glycerol 3-phosphate → 1,2-Diacyl-sn-glycerol (dioctadecanoyl, n-C18:0) + Phosphate in the cytosol. Phosphatidate phosphatase (n-C18:0), encoded by WP_015690065.1.
- 1,2-Diacyl-sn-glycerol (dioctadecanoyl, n-C18:0) + ATP → ADP + H+ + 1,2-dioctadecanoyl-sn-glycerol 3-phosphate in the cytosol. Diacylglycerol kinase (n-C18:0), encoded by WP_013577371.1.
- CDP-1,2-dioctadecanoylglycerol + Glycerol 3-phosphate → CMP + H+ + Phosphatidylglycerophosphate (dioctadecanoyl, n-C18:0) in the cytosol. Phosphatidylglycerol synthase (n-C18:0) (EC 2.7.8.5), encoded by WP_013576294.1.
- H2O + Phosphatidylglycerophosphate (dioctadecanoyl, n-C18:0) → Phosphatidylglycerol (dioctadecanoyl, n-C18:0) + Phosphate in the cytosol. Phosphatidylglycerol phosphate phosphatase (n-C18:0) (EC 3.1.3.27), encoded by WP_015690065.1 or WP_015690311.1.
- CDP-1,2-dioctadecanoylglycerol + L-Serine → CMP + H+ + Phosphatidylserine (dioctadecanoyl, n-C18:0) in the cytosol. Phosphatidylserine syntase (n-C18:0) (EC 2.7.8.8), encoded by WP_099049192.1.
- H+ + Phosphatidylserine (dioctadecanoyl, n-C18:0) → CO2 + Phosphatidylethanolamine (dioctadecanoyl, n-C18:0) in the cytosol. Phosphatidylserine decarboxylase (n-C18:0) (EC 4.1.1.65), encoded by WP_014411557.1.
- H2O + Octadecanoyl-phosphate (n-C18:0) → 2 H+ + Octadecanoate (n-C18:0) + Phosphate in the cytosol. Acylphosphatase (C18:0), encoded by WP_013574886.1.
- 2-Acyl-sn-glycero-3-phosphoethanolamine (n-C18:0) + ATP + Octadecanoate (n-C18:0) → AMP + Phosphatidylethanolamine (dioctadecanoyl, n-C18:0) + Diphosphate in the cytosol. 2-acyl-glycerophospho-ethanolamine acyltransferase (n-C18:0) (EC 2.3.1.40), encoded by WP_013578276.1 or WP_015689426.1.
- 2-Acyl-sn-glycero-3-phosphoglycerol (n-C18:0) + ATP + Octadecanoate (n-C18:0) → AMP + Phosphatidylglycerol (dioctadecanoyl, n-C18:0) + Diphosphate in the cytosol. 2-acyl-glycerophospho-glycerol acyltransferase (n-C18:0), encoded by WP_013578276.1 or WP_015689426.1.
- H+ + Cis-octadec-11-enoyl-[acyl-carrier protein] (n-C18:1) + Phosphate → Acyl carrier protein + Octadecanoyl-phosphate (n-C18:1) in the cytosol. Acyl-(acyl carrier protein):phosphate acyltransferase (C18:1), encoded by WP_013576248.1 and WP_015690190.1.
- Glycerol 3-phosphate + Octadecanoyl-phosphate (n-C18:1) → 1-octadec-11-enoyl-sn-glycerol 3-phosphate + H+ + Phosphate in the cytosol. Acyl-phosphate:glycerol-3-phosphate acyltransferase (C18:1), encoded by WP_013573948.1.
- 1-octadec-11-enoyl-sn-glycerol 3-phosphate + Cis-octadec-11-enoyl-[acyl-carrier protein] (n-C18:1) → Acyl carrier protein + 1,2-dioctadec-11-enoyl-sn-glycerol 3-phosphate in the cytosol. 1-octadec-7-enoyl-sn-glycerol 3-phosphate O-acyltransferase (n-C18:1) (EC 2.3.1.51), encoded by WP_013573532.1 or WP_013573972.1 or WP_013574227.1.
- CTP + H+ + 1,2-dioctadec-11-enoyl-sn-glycerol 3-phosphate → CDP-1,2-dioctadec-11-enoylglycerol + Diphosphate in the cytosol. CDP-diacylglycerol synthetase (n-C18:1) (EC 2.7.7.41), encoded by WP_013574199.1.
- CDP-1,2-dioctadec-11-enoylglycerol + H2O → CMP + 2 H+ + 1,2-dioctadec-11-enoyl-sn-glycerol 3-phosphate in the cytosol. CDP-Diacylglycerol pyrophostatase (n-C18:1) (EC 3.6.1.26), encoded by WP_013573466.1.
- H2O + 1,2-dioctadec-11-enoyl-sn-glycerol 3-phosphate → 1,2-Diacyl-sn-glycerol (dioctadec-11-enoyl, n-C18:1) + Phosphate in the cytosol. Phosphatidate phosphatase (n-C18:1), encoded by WP_015690065.1.
- 1,2-Diacyl-sn-glycerol (dioctadec-11-enoyl, n-C18:1) + ATP → ADP + H+ + 1,2-dioctadec-11-enoyl-sn-glycerol 3-phosphate in the cytosol. Diacylglycerol kinase (n-C18:1), encoded by WP_013577371.1.
- CDP-1,2-dioctadec-11-enoylglycerol + Glycerol 3-phosphate → CMP + H+ + Phosphatidylglycerophosphate (dioctadec-11-enoyl, n-C18:1) in the cytosol. Phosphatidylglycerol synthase (n-C18:1) (EC 2.7.8.5), encoded by WP_013576294.1.
- H2O + Phosphatidylglycerophosphate (dioctadec-11-enoyl, n-C18:1) → Phosphatidylglycerol (dioctadec-11-enoyl, n-C18:1) + Phosphate in the cytosol. Phosphatidylglycerol phosphate phosphatase (n-C18:1) (EC 3.1.3.27), encoded by WP_015690065.1 or WP_015690311.1.
- CDP-1,2-dioctadec-11-enoylglycerol + L-Serine → CMP + H+ + Phosphatidylserine (dioctadec-11-enoyl, n-C18:1) in the cytosol. Phosphatidylserine syntase (n-C18:1) (EC 2.7.8.8), encoded by WP_099049192.1.
- H+ + Phosphatidylserine (dioctadec-11-enoyl, n-C18:1) → CO2 + Phosphatidylethanolamine (dioctadec-11-enoyl, n-C18:1) in the cytosol. Phosphatidylserine decarboxylase (n-C18:1) (EC 4.1.1.65), encoded by WP_014411557.1.
- H2O + Octadecanoyl-phosphate (n-C18:1) → 2 H+ + Octadecenoate (n-C18:1) + Phosphate in the cytosol. Acylphosphatase (C18:1), encoded by WP_013574886.1.
- 2-Acyl-sn-glycero-3-phosphoethanolamine (n-C18:1) + ATP + Octadecenoate (n-C18:1) → AMP + Phosphatidylethanolamine (dioctadec-11-enoyl, n-C18:1) + Diphosphate in the cytosol. 2-acyl-glycerophospho-ethanolamine acyltransferase (n-C18:1), encoded by WP_013578276.1 or WP_015689426.1.
- 2-Acyl-sn-glycero-3-phosphoglycerol (n-C18:1) + ATP + Octadecenoate (n-C18:1) → AMP + Phosphatidylglycerol (dioctadec-11-enoyl, n-C18:1) + Diphosphate in the cytosol. 2-acyl-glycerophospho-glycerol acyltransferase (n-C18:1), encoded by WP_013578276.1 or WP_015689426.1.
- Acetol + H+ + Nicotinamide adenine dinucleotide - reduced → (R)-Propane-1,2-diol + Nicotinamide adenine dinucleotide in the cytosol. Aldose reductase (acetol), encoded by WP_013575258.1.
- Dihydroxyacetone phosphate + H+ + Nicotinamide adenine dinucleotide phosphate - reduced → Glycerol 3-phosphate + Nicotinamide adenine dinucleotide phosphate in the cytosol. Glycerol-3-phosphate dehydrogenase (NADP) (EC 1.1.1.94), encoded by WP_013577601.1.
- Dodecanoyl-ACP (n-C12:0ACP) + Glycerol 3-phosphate → 1-dodecanoyl-sn-glycerol 3-phosphate + Acyl carrier protein in the cytosol. Glycerol-3-phosphate acyltransferase (C12:0) (EC 2.3.1.15), encoded by WP_013577372.1 or (WP_013577372.1 and WP_015690190.1).
- Glycerol 3-phosphate + Myristoyl-ACP (n-C14:0ACP) → 1-tetradecanoyl-sn-glycerol 3-phosphate + Acyl carrier protein in the cytosol. Glycerol-3-phosphate acyltransferase (C14:0) (EC 2.3.1.15), encoded by WP_013577372.1 or (WP_013577372.1 and WP_015690190.1).
- Glycerol 3-phosphate + Cis-tetradec-7-enoyl-[acyl-carrier protein] (n-C14:1) → 1-tetradec-7-enoyl-sn-glycerol 3-phosphate + Acyl carrier protein in the cytosol. Glycerol-3-phosphate acyltransferase (C14:1) (EC 2.3.1.15), encoded by WP_013577372.1 or (WP_013577372.1 and WP_015690190.1).
- Glycerol 3-phosphate + Palmitoyl-ACP (n-C16:0ACP) → 1-hexadecanoyl-sn-glycerol 3-phosphate + Acyl carrier protein in the cytosol. Glycerol-3-phosphate acyltransferase (C16:0) (EC 2.3.1.15), encoded by WP_013577372.1 or (WP_013577372.1 and WP_015690190.1).
- Glycerol 3-phosphate + Cis-hexadec-9-enoyl-[acyl-carrier protein] (n-C16:1) → 1-hexadec-9-enoyl-sn-glycerol 3-phosphate + Acyl carrier protein in the cytosol. Glycerol-3-phosphate acyltransferase (C16:1) (EC 2.3.1.15), encoded by WP_013577372.1 or (WP_013577372.1 and WP_015690190.1).
- Glycerol 3-phosphate + Octadecanoyl-ACP (n-C18:0ACP) → 1-octadecanoyl-sn-glycerol 3-phosphate + Acyl carrier protein in the cytosol. Glycerol-3-phosphate acyltransferase (C18:0) (EC 2.3.1.15), encoded by WP_013577372.1 or (WP_013577372.1 and WP_015690190.1).
- Glycerol 3-phosphate + Cis-octadec-11-enoyl-[acyl-carrier protein] (n-C18:1) → 1-octadec-11-enoyl-sn-glycerol 3-phosphate + Acyl carrier protein in the cytosol. Glycerol-3-phosphate acyltransferase (C18:1) (EC 2.3.1.15), encoded by WP_013577372.1 or (WP_013577372.1 and WP_015690190.1).
- Sn-Glycero-3-phosphocholine + H2O → Choline + Glycerol 3-phosphate + H+ in the cytosol. Glycerophosphodiester phosphodiesterase (Glycerophosphocholine) (EC 3.1.4.46), encoded by WP_013577455.1 or WP_015690456.1.
- Glycerophosphoserine + H2O → Glycerol 3-phosphate + H+ + L-Serine in the cytosol. Glycerophosphodiester phosphodiesterase (Glycerophosphoserine) (EC 3.1.4.46), encoded by WP_013577455.1 or WP_015690456.1.
- Sn-Glycero-3-phospho-1-inositol + H2O → Glycerol 3-phosphate + H+ + Myo-Inositol in the cytosol. Glycerophosphodiester phosphodiesterase (Glycerophosphoinositol) (EC 3.1.4.44), encoded by WP_013577455.1 or WP_015690456.1.
- 2-dodecanoyl-sn-glycerol 3-phosphate + H2O → Dodecanoate (n-C12:0) + Glycerol 3-phosphate + 2 H+ in the cytosol. Lysophospholipase L2 (2-acylglycerophosphotidate, n-C12:0) (EC 3.1.1.5), encoded by WP_013577503.1.
- 2-tetradecanoyl-sn-glycerol 3-phosphate + H2O → Glycerol 3-phosphate + 2 H+ + Tetradecanoate (n-C14:0) in the cytosol. Lysophospholipase L2 (2-acylglycerophosphotidate, n-C14:0) (EC 3.1.1.5), encoded by WP_013577503.1.
- 2-tetradec-7-enoyl-sn-glycerol 3-phosphate + H2O → Glycerol 3-phosphate + 2 H+ + Tetradecenoate (n-C14:1) in the cytosol. Lysophospholipase L2 (2-acylglycerophosphotidate, n-C14:1) (EC 3.1.1.5), encoded by WP_013577503.1.

Subsystem: Glycerophospholipid metabolism